Benzoate degradation in Bacteroides intestinalis
Subsystem of 329854.497 (emmamglass/ProbioticsAndWomensHealth), a genome-scale metabolic model of Bacteroides intestinalis. It holds 6 reactions and 5 genes.
The model file names no subsystems; reactions are grouped by the subsystem or pathway that their identifiers have in BiGG, VMH, KEGG or MetaCyc, so a group may be only a fragment of its pathway.
The model names genes by KEGG entries, such as bis:DXK01_018025. These are probably homologs, not this organism's own genes.

reaction | equation | compartment | EC | gene rule | PMID
4-Hydroxy-4-Methyl-2-Oxoglutarate Pyruvate-Lyase (Pyruvate-Forming) | Parapyruvate ⇌ 2 Pyruvate | cytosol | 4.1.3.17 | bis:DXK01_018025 | -
4-Carboxy-4-Hydroxy-2-Oxoadipate Oxaloacetate-Lyase (Pyruvate-Forming) | 4-Carboxy-4-hydroxy-2-oxoadipate ⇌ Oxaloacetate + Pyruvate | cytosol | 4.1.3.17 | bis:DXK01_018025 | -
4-Carboxymuconolactone carboxy-lyase | 4-Carboxymuconolactone + H+ → 3-oxoadipate-enol-lactone + CO2 | cytosol | 4.1.1.44 | bis:DXK01_002690 or vbc:C5Q97_18630 | -
Catechol:oxygen 2,3-oxidoreductase(decyclizing) | Catechol + O2 → 2-Hydroxymuconic semialdehyde + H+ | cytosol | 1.13.11.2 | sdj:NCTC13534_00262 | -
2,3-dihydroxybenzenesulfonate 2,3-dioxygenase | 3-Sulfocatechol + H2O + O2 → 2-Hydroxymuconate + 2 H+ + Sulfite | cytosol | 1.13.11.2 | sdj:NCTC13534_00262 | -
2,5-Dihydro-5-oxofuran-2-acetate lyase (decyclizing) | cis,cis-Muconate + H+ ⇌ (+)-Muconolactone | cytosol | 5.5.1.1 | rop:ROP_20860 | -